One subsystem of Lactobacillus paralimentarius DSM 13961 = JCM 10707 (Tjmoutinho/Lactobacillus), a genome-scale metabolic model of Companilactobacillus paralimentarius: 6 reactions and 1 gene.
The model file names no subsystems; reactions are grouped by the subsystem or pathway that their identifiers have in BiGG, VMH, KEGG or MetaCyc, so a group may be only a fragment of its pathway.

- Acetyl-CoA + Hexanoyl-CoA ⇌ CoA + 3-Oxooctanoyl-CoA in the cytosol. Hexanoyl-CoA:acetyl-CoA C-acyltransferase (EC 2.3.1.16), encoded by 1423765_._3_._peg_._1842.
- Acetyl-CoA + Octanoyl-CoA ⇌ CoA + 3-Oxodecanoyl-CoA in the cytosol. Octanoyl-CoA:acetyl-CoA C-acyltransferase (EC 2.3.1.16), encoded by 1423765_._3_._peg_._1842.
- Acetyl-CoA + Myristoyl-CoA ⇌ CoA + 3-Oxopalmitoyl-CoA in the cytosol. myristoyl-CoA:acetylCoA C-myristoyltransferase (EC 2.3.1.155, 2.3.1.16), encoded by 1423765_._3_._peg_._1842.
- Acetyl-CoA + Decanoyl-CoA ⇌ CoA + 3-Oxododecanoyl-CoA in the cytosol. Decanoyl-CoA:acetyl-CoA C-acyltransferase (EC 2.3.1.16), encoded by 1423765_._3_._peg_._1842.
- Acetyl-CoA + Butyryl-CoA ⇌ CoA + 3-Oxohexanoyl-CoA in the cytosol. butanoyl-CoA:acetyl-CoA C-butanoyltransferase (EC 2.3.1.16, 2.3.1.9), encoded by 1423765_._3_._peg_._1842 or 1423765_._3_._peg_._1842.
- Acetyl-CoA + Lauroyl-CoA ⇌ CoA + 3-Oxotetradecanoyl-CoA in the cytosol. Lauroyl-CoA:acetyl-CoA C-acyltransferase (EC 2.3.1.16), encoded by 1423765_._3_._peg_._1842.

Subsystem: Fatty acid elongation